Methionine Metabolism in Alloscardovia omnicolens DSM 21503
Subsystem of EMBL GEMs Alloscardovia omnicolens DSM 21503, a genome-scale metabolic model of Alloscardovia omnicolens DSM 21503. It holds 22 reactions and 10 genes.
The model file names no subsystems; reactions are grouped by the subsystem or pathway that their identifiers have in BiGG, VMH, KEGG or MetaCyc, so a group may be only a fragment of its pathway.

1. Adenosylhomocysteinase (AHCi), EC 3.3.1.1
   S-Adenosyl-L-homocysteine + H2O <-> Adenosine + L-Homocysteine  (cytosol)
   Genes: WP_080651121.1

2. Homocysteine Methyltransferase (HCYSMT2), EC 2.1.1.10
   L-Homocysteine + S-Methyl-L-methionine -> H+ + 2 L-Methionine  (cytosol)

3. Methionine adenosyltransferase (METAT), EC 2.5.1.6
   ATP + H2O + L-Methionine -> S-Adenosyl-L-methionine + Phosphate + Diphosphate  (cytosol)
   Genes: metK

4. Methionine oxidation (spontaneous) (METOX1s)
   Hydrogen peroxide + L-Methionine -> H2O + L-Methionine Sulfoxide  (cytosol)
   Genes: none (spontaneous)

5. L-methionine-S-oxide reductase (METSOXR1), EC 1.8.4.14
   L-Methionine Sulfoxide + Reduced thioredoxin -> H2O + L-Methionine + Oxidized thioredoxin  (cytosol)
   Genes: msrA

6. Methionine oxidation 2 (spontaneous) (METOX2s)
   Hydrogen peroxide + L-Methionine -> H2O + L-methionine-R-sulfoxide  (cytosol)
   Genes: none (spontaneous)

7. L-methionine-R-sulfoxide reductase (METSOXR2), EC 1.8.4.14
   L-methionine-R-sulfoxide + Reduced thioredoxin -> H2O + L-Methionine + Oxidized thioredoxin  (cytosol)
   Genes: msrA

8. Methionine synthase (METS), EC 2.1.1.13
   5-Methyltetrahydrofolate + L-Homocysteine -> H+ + L-Methionine + 5,6,7,8-Tetrahydrofolate  (cytosol)
   Genes: metE

9. METS (METS_1), EC 2.1.1.13
   5-Methyltetrahydrofolate + L-Homocysteine -> L-Methionine + 5,6,7,8-Tetrahydrofolate  (cytosol)
   Genes: metE

10. S-adenosylhomocysteine nucleosidase (AHCYSNS), EC 3.2.2.9
   S-Adenosyl-L-homocysteine + H2O -> Adenine + S-Ribosyl-L-homocysteine  (cytosol)
   Genes: mtnN

11. S-ribosylhomocysteine cleavage enzyme (RHCCE), EC 4.4.1.21
   S-Ribosyl-L-homocysteine -> 4,5-dihydroxy-2,3-pentanedione + L-Homocysteine  (cytosol)
   Genes: G464_RS0105005

12. 4,5-dihydroxy-2,3-pentanedione cyclization (spontaneous) (DHPTDCs2)
   4,5-dihydroxy-2,3-pentanedione -> (2R,4S)-2-methyl-2,4-dihydroxydihydrofuran-3-one  (cytosol)
   Genes: none (spontaneous)

13. (2R,4S)-2-methyl-2,3,3,4-tetrahydroxytetrahydrofuran synthesis (spontaneous) (MTHTHFSs)
   H2O + (2R,4S)-2-methyl-2,4-dihydroxydihydrofuran-3-one -> (2R,4S)-2-methyl-2,3,3,4-tetrahydroxytetrahydrofuran  (cytosol)
   Genes: none (spontaneous)

14. Homoserine O trans acetylase (HSERTA), EC 2.3.1.31
   Acetyl-CoA + L-Homoserine <-> CoA + O Acetyl L homoserine  (cytosol)
   Genes: G464_RS0103150 or G464_RS0106080

15. O acetylhomoserine  thiol  lyase (AHSERL2), EC 2.5.1.49
   Hydrogen sulfide + O Acetyl L homoserine -> Acetate + H+ + L-Homocysteine  (cytosol)
   Genes: G464_RS0101065 or G464_RS0101070 or G464_RS0106080

16. Metb1 (METB1), EC 2.5.1.48
   L-Cysteine + O Acetyl L homoserine -> Acetate + L-Cystathionine + H+  (cytosol)
   Genes: G464_RS0101070

17. Cystathionine g lyase (CYSTGL), EC 4.4.1.1
   L-Cystathionine + H2O -> 2-Oxobutanoate + L-Cysteine + Ammonium  (cytosol)
   Genes: G464_RS0101070

18. O-succinylhomoserine lyase (L-cysteine) (SHSL1), EC 2.5.1.48
   L-Cysteine + O-Succinyl-L-homoserine -> L-Cystathionine + H+ + Succinate  (cytosol)
   Genes: G464_RS0101070 or G464_RS0106080

19. Cystathionine b-lyase (CYSTL), EC 4.4.1.8
   L-Cystathionine + H2O -> L-Homocysteine + Ammonium + Pyruvate  (cytosol)
   Genes: G464_RS0101070

20. Homoserine O-succinyltransferase (HSST), EC 2.3.1.46
   L-Homoserine + Succinyl-CoA -> CoA + O-Succinyl-L-homoserine  (cytosol)
   Genes: G464_RS0103150

21. O-succinylhomoserine lyase (H2S) (SHSL2r), EC 2.5.1.48
   Hydrogen sulfide + O-Succinyl-L-homoserine -> H+ + L-Homocysteine + Succinate  (cytosol)
   Genes: G464_RS0101070 or G464_RS0106080

22. O succinylhomoserine lyase  elimination   reversible (SHSL4r), EC 4.2.99.9
   H2O + O-Succinyl-L-homoserine -> 2-Oxobutanoate + H+ + Ammonium + Succinate  (cytosol)
   Genes: G464_RS0101070

Genes: WP_080651121.1, mtnN, G464_RS0101065, G464_RS0101070, G464_RS0106080, G464_RS0103150, metK, metE, msrA, G464_RS0105005